Nucleotide Salvage Pathway in an organism or community that the file does not name
Subsystem of TcruziCLBrener (maureencarey/paradigm), a genome-scale metabolic model of an organism or community that the file does not name. It holds 5 reactions and 1 gene.
The model file names no subsystems; reactions are grouped by the subsystem or pathway that their identifiers have in BiGG, VMH, KEGG or MetaCyc, so a group may be only a fragment of its pathway.

reaction | equation | compartment | EC | gene rule | PMID
Ap5A hydrolase | P1,P5-Bis(5'-adenosyl) pentaphosphate + H2O => ADP + ATP + 2 H+ | cytoplasm | 3.6.1.61 | TcCLB.504411.30:mRNA-p1 [TcCLB_._504411_._30:mRNA-p1] | -
Gp4G hydrolase | P1,P4-Bis(5'-guanosyl) tetraphosphate + H2O => 2 GDP + 2 H+ | cytoplasm | - | TcCLB.504411.30:mRNA-p1 [TcCLB_._504411_._30:mRNA-p1] | -
Ap4A hydrolase | P1,P4-Bis(5'-adenosyl) tetraphosphate + H2O => 2 ADP + 2 H+ | cytoplasm | 3.6.1.41 | TcCLB.504411.30:mRNA-p1 [TcCLB_._504411_._30:mRNA-p1] | -
Adenylate kinase | AMP + ATP <=> 2 ADP | cytoplasm | 2.7.4.3 | - | -
ADPribose diphosphatase | ADPribose + H2O => AMP + 2 H+ + Alpha-D-Ribose 5-phosphate | cytoplasm | 3.6.1.13 | - | -